One subsystem of Generated by homology with MetaCyc database (JunGeng/Microbiota-D3), a genome-scale metabolic model of Holdemania filiformis DSM 12042: 3 reactions and 3 genes.

1. isocitrate dehydrogenase;NAD+-dependent isocitrate dehydrogenase, EC 1.1.1.286, 1.1.1.41
   NAD+ + D-threo-isocitrate → 2-oxoglutarate + CO2 + NADH  (system)
   Genes: WP_006060509.1

2. fumarase;fumarate hydratase;fumarase C;fumarase A;fumarase B, EC 4.2.1.2
   (S)-malate ⇌ fumarate + H2O  (system)
   Genes: WP_006060099.1

3. citrate synthase, EC 2.3.3.16, 2.3.3.1
   acetyl-CoA + oxaloacetate + H2O → citrate + coenzyme A + H+  (system)
   Genes: WP_006060362.1

Subsystem: TCA cycle III (animals)